Fatty acid metabolism - Paenibacillus nitricinens
KEGG pathway pnj01212
Organism: Paenibacillus nitricinens (Prokaryotes > Bacteria > Bacilli > Paenibacillus)
Projected from a reference pathway through KEGG orthologs, so not all of it need apply to this organism.
Only part of this genome's gene assignments is listed here.
Class: Pathway map

Reactions:
Acetyl-[acyl-carrier protein] + Malonyl-[acyl-carrier protein] => Acetoacetyl-[acp]. Acetyl-[acyl-carrier protein] + Malonyl-[acyl-carrier protein] <=> Acetoacetyl-[acp] + CO2 + Acyl-carrier protein (R04355, EC 2.3.1.179). Catalysed by 3-oxoacyl-[acyl-carrier-protein] synthase II: fabF (ACN6KS_13090).
Butyryl-[acp] + Malonyl-[acyl-carrier protein] => 3-Oxohexanoyl-[acp]. Butyryl-[acp] + Malonyl-[acyl-carrier protein] <=> 3-Oxohexanoyl-[acp] + CO2 + Acyl-carrier protein (R04952, EC 2.3.1.179). Catalysed by 3-oxoacyl-[acyl-carrier-protein] synthase II: fabF.
Hexanoyl-[acp] + Malonyl-[acyl-carrier protein] => 3-Oxooctanoyl-[acp]. Hexanoyl-[acp] + Malonyl-[acyl-carrier protein] <=> 3-Oxooctanoyl-[acp] + CO2 + Acyl-carrier protein (R04957, EC 2.3.1.179). Catalysed by 3-oxoacyl-[acyl-carrier-protein] synthase II: fabF.
Octanoyl-[acp] + Malonyl-[acyl-carrier protein] => 3-Oxodecanoyl-[acp]. Octanoyl-[acp] + Malonyl-[acyl-carrier protein] <=> 3-Oxodecanoyl-[acp] + CO2 + Acyl-carrier protein (R04960, EC 2.3.1.179). Catalysed by 3-oxoacyl-[acyl-carrier-protein] synthase II: fabF.
Decanoyl-[acp] + Malonyl-[acyl-carrier protein] => 3-Oxododecanoyl-[acp]. Decanoyl-[acp] + Malonyl-[acyl-carrier protein] <=> 3-Oxododecanoyl-[acp] + CO2 + Acyl-carrier protein (R04963, EC 2.3.1.179). Catalysed by 3-oxoacyl-[acyl-carrier-protein] synthase II: fabF.
Dodecanoyl-[acyl-carrier protein] + Malonyl-[acyl-carrier protein] => 3-Oxotetradecanoyl-[acp]. Dodecanoyl-[acyl-carrier protein] + Malonyl-[acyl-carrier protein] <=> 3-Oxotetradecanoyl-[acp] + CO2 + Acyl-carrier protein (R04726, EC 2.3.1.179). Catalysed by 3-oxoacyl-[acyl-carrier-protein] synthase II: fabF.
Tetradecanoyl-[acp] + Malonyl-[acyl-carrier protein] => 3-Oxohexadecanoyl-[acp]. Tetradecanoyl-[acp] + Malonyl-[acyl-carrier protein] <=> 3-Oxohexadecanoyl-[acp] + CO2 + Acyl-carrier protein (R04968, EC 2.3.1.179). Catalysed by 3-oxoacyl-[acyl-carrier-protein] synthase II: fabF.
Acetyl-CoA => Malonyl-CoA. ATP + Acetyl-CoA + HCO3- <=> ADP + Orthophosphate + Malonyl-CoA (R00742, EC 6.4.1.2). Catalysed by acetyl-CoA carboxylase, biotin carboxylase subunit: accC (ACN6KS_21405).
Hexadecanoyl-[acp] => 3-Oxostearoyl-[acp]. Hexadecanoyl-[acp] + Malonyl-[acyl-carrier protein] <=> 3-Oxostearoyl-[acp] + Acyl-carrier protein + CO2 (R07762, EC 2.3.1.179). Catalysed by 3-oxoacyl-[acyl-carrier-protein] synthase II: fabF.
